Reactions with no subsystem in Staphylococcus hominis SK119
Subsystem of AGORA2 Staphylococcus hominis SK119, a genome-scale metabolic model of Staphylococcus hominis SK119, version 2.01. It holds 16 reactions and 28 genes.

1. ATP synthase (four protons for one ATP) (ATPS4), EC 3.6.3.14
   ADP [cytosol] + 4 H+ [extracellular space] + phosphate [cytosol] -> ATP [cytosol] + H2O [cytosol] + 3 H+ [cytosol]
   Genes: unknown genes and STAHO0001_RS03790 and unknown gene and STAHO0001_RS03775 and STAHO0001_RS03795 and STAHO0001_RS03780 and unknown gene and STAHO0001_RS03785
   MetaNetX MNXR81785

2. cytochrome oxidase bd (ubiquinol-8: 2 protons) (CYTBD), EC 1.10.3.14
   2 H+ [cytosol] + 0.5 O2 [cytosol] + Ubiquinol-8 [cytosol] -> H2O [cytosol] + 2 H+ [extracellular space] + Ubiquinone-8 [cytosol]
   Genes: 629742.3.297_17.peg or 629742.3.298_19.peg
   MetaNetX MNXR55178

3. Fe2 NAD oxidoreductase (FE2DH)
   2 Fe2+ + H+ + NAD+ <-> 2 Fe3+ + NADH  (cytosol)
   Genes: STAHO0001_RS03605
   MetaNetX MNXR7459

4. bio1
   0.0079397 10-Formyltetrahydrofolate + 0.0079397 2-Demethylmenaquinone 8 + 0.0079397 5-Methyltetrahydrofolate + 0.0079397 acyl carrier protein + 0.0018061 Peptidoglycan polymer (n subunits) + 0.0079397 Adenosylcobalamin + 0.0018061 Anteisoheptadecanoyllipoteichoic acid (n=24), linked, unsubstituted + 0.0018061 Anteisoheptadecanoyllipoteichoic acid (n=24), linked, N-acetyl-D-glucosamine + 0.0018061 Anteisoheptadecanoyllipoteichoic acid (n=24), linked, D-alanine substituted + 0.0018061 Anteisoheptadecanoyllipoteichoic acid (n=24), linked, glucose substituted + 0.26756 L-alanine + 0.0079397 S-Adenosyl-L-methionine + 0.1934 L-arginine + 0.14833 L-asparagine + 0.14833 L-aspartate + 41.2914 ATP + 0.0079397 calcium(2+) + 0.0079397 Chloride + 0.0085871 cardiolipin (tetraoctadecanoyl, n-C18:0) + 0.0085871 cardiolipin (14-methyl-hexadecanoyl, anteiso-C17) + 0.0085871 cardiolipin (15-methyl-hexadecanoyl, iso-C17) + 0.0079397 CoA + 0.0079397 Co2+ + 0.026124 CTP + 0.0079397 Cu2+ + 0.056954 L-cysteine + 0.018466 dATP + 0.008413 dCTP + 0.008413 dGTP + DNA replication + 0.018466 dTTP + 0.0079397 FAD + 0.0079397 Fe2+ + 0.0079397 Fe3+ + 0.261 L-glutamine + 0.261 L-glutamate + 0.40933 Glycine + 0.0018061 glycerol teichoic acid (n=45), linked, unsubstituted + 0.0018061 glycerol teichoic acid (n=45), linked, D-ala substituted + 0.0018061 glycerol teichoic acid (n=45), linked, glucose substituted + 0.0079397 Reduced glutathione + 0.042403 GTP + 41.257 H+ + 0.081948 L-histidine + 0.0018061 Isoheptadecanoyllipoteichoic acid (n=24), linked, unsubstituted + 0.0018061 Isoheptadecanoyllipoteichoic acid (n=24), linked, N-acetyl-D-glucosamine + 0.0018061 Isoheptadecanoyllipoteichoic acid (n=24), linked, D-alanine substituted + 0.0018061 Isoheptadecanoyllipoteichoic acid (n=24), linked, glucose substituted + 0.27043 L-isoleucine + 0.0079397 potassium + 0.34746 L-leucine + 0.3237 L-lysine + 0.1135 L-methionine + 0.0079397 magnesium + 0.0079397 Mn2+ + 0.0079397 Menaquinone 8 + 0.0079397 NAD+ + 0.0079397 NADP+ + 0.0085871 phosphatidylethanolamine (dioctadecanoyl, n-C18:0) + 0.0085871 Phosphatidylethanolamine (14-methyl-hexadecanoyl, anteiso-C17) + 0.0085871 Phosphatidylethanolamine (15-methyl-hexadecanoyl, iso-C17) + 0.0085871 Phosphatidylglycerol (dioctadecanoyl, n-C18:0) + 0.0085871 Phosphatidylglycerol (14-methyl-hexadecanoyl, anteiso-C17) + 0.0085871 Phosphatidylglycerol (15-methyl-hexadecanoyl, iso-C17) + 0.17619 L-phenylalanine + 0.0079397 Protoheme + 0.16103 L-proline + Protein biosynthesis + 0.0079397 Putrescine + 0.0079397 Pyridoxal 5-phosphate + 0.0079397 Ubiquinone-8 + 0.0079397 Riboflavin + RNA transcription + 0.21675 L-serine + 0.0079397 Siroheme + 0.0079397 sulfate + 0.0079397 Spermidine + 0.0018061 Stearoyllipoteichoic acid (n=24), linked, unsubstituted + 0.0018061 Stearoyllipoteichoic acid (n=24), linked, N-acetyl-D-glucosamine + 0.0018061 Stearoyllipoteichoic acid (n=24), linked, D-alanine substituted + 0.0018061 Stearoyllipoteichoic acid (n=24), linked, glucose substituted + 0.0018061 minor teichoic acid (acetylgalactosamine glucose phosphate, n=30) + 0.0079397 5,6,7,8-Tetrahydrofolate + 0.0079397 Thiamine diphosphate + 0.18684 L-threonine + 0.054496 L-tryptophan + 0.11104 L-tyrosine + 0.0018061 Undecaprenyl diphosphate + 0.028225 UTP + 0.30772 L-valine + 0.0079397 Zinc -> 0.0072242 Peptidoglycan polymer (n-1 subunits) + 41.257 ADP + 0.0079397 apoprotein + Produced biomass + 0.0079397 Cobinamide + 0.0079397 5,6-Dimethylbenzimidazole + 45.354 H2O + 41.2491 phosphate + 0.1849 Diphosphate  (cytosol)

5. flavin reductase (NAD) (FLVRx), EC 1.5.1.36, 1.5.1.41
   H+ + NADH + Riboflavin -> NAD+ + Reduced riboflavin  (cytosol)
   Genes: STAHO0001_RS01365
   MetaNetX MNXR82867

6. hydrogenase (ubiquinone-8: 2 protons) (HYD1), EC 1.12.99.6
   Hydrogen [cytosol] + 2 H+ [cytosol] + Ubiquinone-8 [cytosol] -> 2 H+ [extracellular space] + Ubiquinol-8 [cytosol]
   Genes: (EGX58_RS01265 [WP_002448254.1] or STAHO0001_RS01470) and unknown genes
   MetaNetX MNXR69266

7. NADH dehydrogenase (ubiquinone-8 ) (NADH5), EC 1.6.5.3
   H+ + NADH + Ubiquinone-8 -> NAD+ + Ubiquinol-8  (cytosol)
   Genes: (STAHO0001_RS00870 or WP_002448214.1 or STAHO0001_RS00885 or WP_002448053.1) or STAHO0001_RS00150
   MetaNetX MNXR83430

8. NADH dehydrogenase (demethylmenaquinone-8 & 0 protons) (NADH9), EC 1.6.5.3
   2-Demethylmenaquinone 8 + H+ + NADH -> 2-Demethylmenaquinol 8 + NAD+  (cytosol)
   Genes: (WP_002448214.1 or WP_002448053.1 or STAHO0001_RS00885 or STAHO0001_RS00870) or STAHO0001_RS00150
   MetaNetX MNXR26765

9. Nitrate reductase (Ubiquinol-8) (NO3R1), EC 1.7.99.4
   2 H+ [cytosol] + Nitrate [cytosol] + Ubiquinol-8 [cytosol] -> H2O [cytosol] + 2 H+ [extracellular space] + Nitrite [cytosol] + Ubiquinone-8 [cytosol]
   Genes: 629742.3.469_1.peg or 629742.3.470_2.peg or 629742.3.471_4.peg or 629742.3.472_3.peg
   MetaNetX MNXR55771

10. nitrite Reductase (NADH) (NTRIR2x), EC 1.7.1.15
   5 H+ + 3 NADH + Nitrite -> 2 H2O + 3 NAD+ + Ammonium  (cytosol)
   Genes: 629742.3.466_49.peg or 629742.3.467_52.peg
   MetaNetX MNXR83471

11. Nitrite reductase (NADP) (NTRIR2y), EC 1.7.1.4
   5 H+ + 3 NADPH + Nitrite -> 2 H2O + 3 NADP+ + Ammonium  (cytosol)
   Genes: 629742.3.466_49.peg or 629742.3.467_52.peg
   MetaNetX MNXR83472

12. sn-glycerol 3-phosphate:quinone oxidoreductase (SNG3PQOR)
   Glycerol 3-phosphate + Chinone <-> Dihydroxyacetone phosphate + Hydroquinone  (cytosol)
   Genes: WP_002448759.1 or WP_002449705.1

13. Cytochrome oxidase, proton pump (Menaquinol) (CYOmq), EC 1.10.3.12
   4 H+ [cytosol] + Menaquinol 8 [cytosol] + 0.5 O2 [cytosol] -> H2O [cytosol] + 4 H+ [extracellular space] + Menaquinone 8 [cytosol]
   Genes: 629742.3.269_10.peg or 629742.3.270_9.peg or 629742.3.271_11.peg or 629742.3.272_12.peg

14. NADH dehydrogenase (menaquinone-8 & 0 protons) (NADH10), EC 1.6.5.3
   H+ + Menaquinone 8 + NADH -> Menaquinol 8 + NAD+  (cytosol)
   Genes: (WP_002448214.1 or WP_002448053.1 or STAHO0001_RS00885 or STAHO0001_RS00870) or STAHO0001_RS00150
   MetaNetX MNXR83428

15. cytochrome oxidase bd (menaquinol-8: 2 protons) (CYTBD2), EC 1.10.3.12
   2 H+ [cytosol] + Menaquinol 8 [cytosol] + 0.5 O2 [cytosol] -> H2O [cytosol] + 2 H+ [extracellular space] + Menaquinone 8 [cytosol]
   Genes: 629742.3.297_17.peg or 629742.3.298_19.peg
   MetaNetX MNXR68616

16. Nitrate reductase (Menaquinol-8) (NO3R2), EC 1.7.99.4
   2 H+ [cytosol] + Menaquinol 8 [cytosol] + Nitrate [cytosol] -> H2O [cytosol] + 2 H+ [extracellular space] + Menaquinone 8 [cytosol] + Nitrite [cytosol]
   Genes: 629742.3.469_1.peg or 629742.3.470_2.peg or 629742.3.471_4.peg or 629742.3.472_3.peg
   MetaNetX MNXR69545

Genes: STAHO0001_RS03790, STAHO0001_RS03775, STAHO0001_RS03795, STAHO0001_RS03780, STAHO0001_RS03785, 629742.3.269_10.peg, 629742.3.270_9.peg, 629742.3.271_11.peg, 629742.3.272_12.peg, 629742.3.297_17.peg, 629742.3.298_19.peg, STAHO0001_RS03605, STAHO0001_RS01365, EGX58_RS01265, STAHO0001_RS01470, WP_002448214.1, WP_002448053.1, STAHO0001_RS00885, STAHO0001_RS00870, STAHO0001_RS00150, 629742.3.469_1.peg, 629742.3.470_2.peg, 629742.3.471_4.peg, 629742.3.472_3.peg, 629742.3.466_49.peg, 629742.3.467_52.peg, WP_002448759.1, WP_002449705.1